Alternate Carbon Metabolism in an organism or community that the file does not name
Subsystem of iECs_1301 (pascalaldo/bigg_models_data), a genome-scale metabolic model of an organism or community that the file does not name. It holds 178 reactions and 150 genes.
The model file names no subsystems; reactions are grouped by the subsystem or pathway that their identifiers have in BiGG, VMH, KEGG or MetaCyc, so a group may be only a fragment of its pathway.

- 3-hydroxycinnamic acid + H+ + NADH + O2 => 2,3-dihydroxicinnamic acid + H2O + NAD+ in the cytosol. 3-hydroxycinnamate hydroxylase (EC 1.14.13.127), encoded by ECs0402.
- 2,3-dihydroxicinnamic acid + O2 => H+ + 2-hydroxy-6-ketononatrienedioate in the cytosol. 2,3-dihydroxycinnamate 1,2-dioxygenase (EC 1.13.11.16), encoded by ECs0403.
- H2O + 2-hydroxy-6-ketononatrienedioate => Fumarate + H+ + 2-Oxopent-4-enoate in the cytosol. 2-hydroxy-6-ketononotrienedioate hydrolase (EC 3.7.1.14), encoded by ECs0404.
- H2O + 2-Oxopent-4-enoate => 4-Hydroxy-2-oxopentanoate in the cytosol. 2-oxopent-4-enoate hydratase (EC 4.2.1.80), encoded by ECs0405.
- 4-Hydroxy-2-oxopentanoate => Acetaldehyde + Pyruvate in the cytosol. 4-hydroxy-2-oxopentanoate aldolase (EC 4.1.2, 4.1.2.n4, 4.1.3.39), encoded by ECs0407.
- Acetaldehyde + H2O + NAD+ => Acetate + 2 H+ + NADH in the cytosol. aldehyde dehydrogenase (acetaldehyde, NAD) (EC 1.2.1.3, 1.2.1.5), encoded by ECs1877.
- Acetaldehyde + H2O + NADP+ => Acetate + 2 H+ + NADPH in the cytosol. aldehyde dehydrogenase (acetaldehyde, NADP) (EC 1.2.1.-, 1.2.1.4, 1.2.1.5), encoded by ECs4464.
- methylisocitrate <=> Pyruvate + Succinate in the cytosol. methylisocitrate lyase (EC 4.1.3.30), encoded by ECs0385.
- 2-Dehydro-3-deoxy-D-galactonate 6-phosphate <=> Glyceraldehyde 3-phosphate + Pyruvate in the cytosol. 2-dehydro-3-deoxy-6-phosphogalactonate aldolase (EC 4.1.2.21, 4.1.2.55), no gene assigned.
- D-Tagatose 1,6-biphosphate <=> Dihydroxyacetone phosphate + Glyceraldehyde 3-phosphate in the cytosol. Tagatose-bisphosphate aldolase (EC 4.1.2.40), encoded by (ECs4010 and ECs4017) or (ECs2898 and ECs2899).
- L-Fuculose 1-phosphate <=> Dihydroxyacetone phosphate + L-Lactaldehyde in the cytosol. L-fuculose 1-phosphate aldolase (EC 4.1.2.17), encoded by ECs3660.
- Glycerol 3-phosphate + NADP+ <=> Dihydroxyacetone phosphate + H+ + NADPH in the cytosol. glycerol-3-phosphate dehydrogenase (NADP) (EC 1.1.1.94), encoded by ECs4486.
- L-Rhamnulose 1-phosphate <=> Dihydroxyacetone phosphate + L-Lactaldehyde in the cytosol. Rhamnulose-1-phosphate aldolase (EC 4.1.2.19), encoded by ECs4829.
- H2O + L-Lactaldehyde + NAD+ => 2 H+ + L-Lactate + NADH in the cytosol. lactaldehyde dehydrogenase (EC 1.2.1.22), encoded by ECs2021.
- H+ + L-Lactaldehyde + NADH <=> (S)-Propane-1,2-diol + NAD+ in the cytosol. lacaldehyde reductase (S-propane-1,2-diol forming) (EC 1.1.1.77), encoded by ECs3659.
- Propanoyl-CoA + Succinate => Propionate (n-C3:0) + Succinyl-CoA in the cytosol. Propanoyl-CoA: succinate CoA-transferase (EC 2.8.3.1), encoded by ECs3790.
- ATP + CoA + Propionate (n-C3:0) => ADP + Phosphate + Propanoyl-CoA in the cytosol. acetate-CoA ligase (ADP-forming) (EC 6.2.1.13), encoded by ECs5051.
- H2O + Oxaloacetate + Propanoyl-CoA => 2-Methylcitrate + CoA + H+ in the cytosol. 2-methylcitrate synthase (EC 2.3.3.5), encoded by ECs0386.
- 2-Methylcitrate => cis-2-Methylaconitate + H2O in the cytosol. 2-methylcitrate dehydratase (EC 4.2.1.79), encoded by ECs0387.
- cis-2-Methylaconitate + H2O <=> methylisocitrate in the cytosol. 2-methylisocitrate dehydratase (EC 4.2.1.99), encoded by ECs0122.
- Phosphate + Propanoyl-CoA => CoA + Propanoyl phosphate in the cytosol. Phosphate acetyltransferase (EC 2.3.1.222, 2.3.1.8), encoded by ECs3181.
- ADP + Propanoyl phosphate <=> ATP + Propionate (n-C3:0) in the cytosol. Propionate kinase (EC 2.7.2.15), encoded by ECs3995.
- Succinyl-CoA => (S)-Methylmalonyl-CoA in the cytosol. Methylmalonyl-CoA mutase, encoded by ECs3787.
- H+ + (S)-Methylmalonyl-CoA => CO2 + Propanoyl-CoA in the cytosol. Methylmalonyl-CoA decarboxylase (EC 4.1.1.41, 4.1.1.9), encoded by ECs3789.
- Succinyl-CoA => R Methylmalonyl CoA in the cytosol. Methylmalonyl CoA mutase (EC 5.4.99.2), encoded by ECs3787.
- 3-(3-hydroxy-phenyl)propionate + H+ + NADH + O2 => 3-(2,3-Dihydroxyphenyl)propanoate + H2O + NAD+ in the cytosol. 3-(3-hydroxy-phenyl)propionate hydroxylase (EC 1.14.13.127), encoded by ECs0402.
- 3-(2,3-Dihydroxyphenyl)propanoate + O2 => H+ + 2-Hydroxy-6-oxonona-2,4-diene-1,9-dioate in the cytosol. 2,3-dihydroxypheylpropionate 1,2-dioxygenase (EC 1.13.11.16), encoded by ECs0403.
- H2O + 2-Hydroxy-6-oxonona-2,4-diene-1,9-dioate => H+ + 2-Oxopent-4-enoate + Succinate in the cytosol. 2-hydroxy-6-ketonona-2,4-dienedioic acid hydrolase (EC 3.7.1.14), encoded by ECs0404.
- D-Ribulose 5-phosphate <=> D-Arabinose 5-phosphate in the cytosol. arabinose-5-phosphate isomerase (EC 5.3.1.13), encoded by ECs4076 or ECs3564.
- 1,4-alpha-D-glucan => Maltohexaose in the cytosol. alpha-amylase, encoded by ECs2666.
- Maltose + Maltohexaose => D-Glucose + Maltoheptaose in the cytosol. Amylomaltase (maltohexaose) (EC 2.4.1.25), encoded by ECs4258.
- Acetyl-CoA + D-Glucose <=> 6-Acetyl-D-glucose + CoA in the cytosol. D-glucose O-acetyltransferase (EC 2.3.1.79), encoded by ECs0512.
- D-Glucose <=> D-Fructose in the cytosol. xylose isomerase (EC 5.3.1.5), encoded by ECs4448.
- ATP + D-Fructose => ADP + D-Fructose 6-phosphate + H+ in the cytosol. hexokinase (D-fructose:ATP) (EC 2.7.1.1, 2.7.1.4), encoded by ECs0444.
- D-Fructose 6-phosphate + H2O => D-Fructose + Phosphate in the cytosol. D-fructose 6-phosphate phosphatase, encoded by ECs0899.
- D-Mannitol 1-phosphate + NAD+ <=> D-Fructose 6-phosphate + H+ + NADH in the cytosol. mannitol-1-phosphate 5-dehydrogenase (EC 1.1.1.17), encoded by ECs4476.
- D-Mannose 6-phosphate <=> D-Fructose 6-phosphate in the cytosol. mannose-6-phosphate isomerase (EC 5.3.1.8), encoded by ECs2319.
- NAD+ + D-Sorbitol 6-phosphate <=> D-Fructose 6-phosphate + H+ + NADH in the cytosol. sorbitol-6-phosphate dehydrogenase (EC 1.1.1.140), encoded by ECs3561.
- H2O + Maltoheptaose => D-Glucose + Maltohexaose in the cytosol. Maltodextrin glucosidase (maltoheptaose) (EC 3.2.1.20), encoded by ECs0453.
- H2O + Maltohexaose => D-Glucose + Maltopentaose in the cytosol. Maltodextrin glucosidase (maltohexaose) (EC 3.2.1.20), encoded by ECs0453.
- Maltose + Maltopentaose => D-Glucose + Maltohexaose in the cytosol. Amylomaltase (maltopentaose) (EC 2.4.1.25), encoded by ECs4258.
- Maltohexaose + Phosphate <=> D-Glucose 1-phosphate + Maltopentaose in the cytosol. Maltodextrin phosphorylase (maltohexaose) (EC 2.4.1.1), encoded by ECs4259.
- Maltopentaose + Phosphate <=> D-Glucose 1-phosphate + Maltotetraose in the cytosol. Maltodextrin phosphorylase (maltopentaose) (EC 2.4.1.1), encoded by ECs4259.
- Maltoheptaose + Phosphate <=> D-Glucose 1-phosphate + Maltohexaose in the cytosol. Maltodextrin phosphorylase (maltoheptaose) (EC 2.4.1.1), encoded by ECs4259.
- D-Glucose 1-phosphate <=> D-Glucose 6-phosphate in the cytosol. phosphoglucomutase (EC 5.4.2.2, 5.4.2.5, 5.4.2.8), encoded by ECs3552 or ECs0719.
- fructoselysine Phosphate + H2O <=> D-Glucose 6-phosphate + L-Lysine in the cytosol. Fructoselysine phosphate deglycase, encoded by ECs4222.
- D-Glucose 6-phosphate + UDPglucose => H+ + alpha,alpha'-Trehalose 6-phosphate + UDP in the cytosol. alpha,alpha-trehalose-phosphate synthase (UDP-forming) (EC 2.4.1.15), encoded by ECs2604.
- H2O + alpha,alpha'-Trehalose 6-phosphate => D-Glucose 6-phosphate + D-Glucose in the cytosol. trehalose-6-phosphate hydrolase (EC 3.2.1.122, 3.2.1.93), encoded by ECs5216.
- H2O + alpha,alpha'-Trehalose 6-phosphate => Phosphate + Trehalose in the cytosol. trehalose-phosphatase (EC 3.1.3.12), encoded by ECs2605.
- H2O + Trehalose => 2 D-Glucose in the cytosol. alpha,alpha-trehalase (EC 3.2.1.28), encoded by ECs4399.
- alpha-D-Galactose 1-phosphate + UDPglucose <=> D-Glucose 1-phosphate + UDPgalactose in the cytosol. UDPglucose--hexose-1-phosphate uridylyltransferase (EC 2.7.7.12), encoded by ECs0786.
- UDPglucose <=> UDPgalactose in the cytosol. UDPglucose 4-epimerase (EC 5.1.3.2), encoded by ECs0787.
- Maltose + Maltotetraose => D-Glucose + Maltopentaose in the cytosol. Amylomaltase (maltotetraose) (EC 2.4.1.25), encoded by ECs4258.
- H2O + Maltopentaose => D-Glucose + Maltotetraose in the cytosol. Maltodextrin glucosidase (maltopentaose) (EC 3.2.1.20, 3.2.1.74), encoded by ECs0453.
- H2O + Maltotetraose => D-Glucose + Maltotriose in the cytosol. Maltodextrin glucosidase (maltotetraose), encoded by ECs0453.
- Maltose + Maltotriose => D-Glucose + Maltotetraose in the cytosol. Amylomaltase (maltotriose) (EC 2.4.1.25), encoded by ECs4258.
- H2O + Maltotriose => D-Glucose + Maltose in the cytosol. Maltodextrin glucosidase (maltotriose) (EC 3.2.1.20), encoded by ECs0453.
- Acetyl-CoA + Maltose <=> Acetyl-maltose + CoA in the cytosol. maltose O-acetyltransferase (EC 2.3.1.79), encoded by ECs0512.
- 1,4-alpha-D-glucan => Maltohexaose in the periplasm. alpha-amylase (periplasm), encoded by ECs4454.
- Arbutin 6-phosphate + H2O => D-Glucose 6-phosphate + Hydroquinone in the cytosol. Arbutin 6-phosphate glucohydrolase (EC 3.2.1.86), encoded by ECs3773.
- N-acetylmuramate 6-phosphate + H2O => N-Acetyl-D-glucosamine 6-phosphate + D-Lactate in the cytosol. N-acetylmuramate 6-phosphate hydrolase (EC 4.2.1.126), encoded by ECs3299.
- N-Acetyl-D-glucosamine 6-phosphate + H2O => Acetate + D-Glucosamine 6-phosphate in the cytosol. N-acetylglucosamine-6-phosphate deacetylase (EC 3.5.1.25), encoded by ECs0707.
- D-Glucosamine 6-phosphate + H2O => D-Fructose 6-phosphate + Ammonium in the cytosol. glucosamine-6-phosphate deaminase (EC 3.5.99.6), encoded by ECs0708.
- N-Acetyl-D-mannosamine 6-phosphate <=> N-Acetyl-D-glucosamine 6-phosphate in the cytosol. N-acetylmannosamine 6-phosphate epimerase (EC 5.1.3.9), encoded by ECs4096.
- N-Acetylneuraminate => N-Acetyl-D-mannosamine + Pyruvate in the cytosol. N-Acetylneuraminate lyase (EC 4.1.3.3), encoded by ECs4098.
- N-Acetyl-D-mannosamine + ATP => N-Acetyl-D-mannosamine 6-phosphate + ADP + H+ in the cytosol. N-acetyl-D-mannosamine kinase (EC 2.7.1.60), encoded by ECs4095.
- Adenosine + H2O => Adenine + D-Ribose in the cytosol. adenosine hydrolase (EC 3.2.2.1, 3.2.2.7, 3.2.2.8), encoded by ECs0033.
- ATP + D-Ribose => ADP + H+ + alpha-D-Ribose 5-phosphate in the cytosol. ribokinase (EC 2.7.1.15), encoded by ECs4694.
- alpha-D-Ribose 1-phosphate <=> alpha-D-Ribose 5-phosphate in the cytosol. phosphopentomutase (EC 5.4.2, 5.4.2.2, 5.4.2.7), encoded by ECs5342.
- H2O + alpha-D-Ribose 5-phosphate => Phosphate + D-Ribose in the cytosol. ribose 5-phosphate phosphatase, encoded by ECs0899.
- D-Glyceraldehyde + H+ + NADH <=> Glycerol + NAD+ in the cytosol. alcohol dehydrogenase (glycerol) (EC 1.1.1.21, 1.1.1.72), encoded by ECs0411.
- Glycerol + NAD+ => Dihydroxyacetone + H+ + NADH in the cytosol. Glycerol dehydrogenase (EC 1.1.1.6), encoded by ECs4874.
- Dihydroxyacetone + Phosphoenolpyruvate => Dihydroxyacetone phosphate + Pyruvate in the cytosol. Dihydroxyacetone phosphotransferase (EC 2.7.1.121), encoded by ECs1705 and ECs1704 and ECs1703 and ECs3287 and ECs3288.
- ATP + Glycerol => ADP + Glycerol 3-phosphate + H+ in the cytosol. glycerol kinase (EC 2.7.1.30), encoded by ECs4851.
- Glycerol 3-phosphate + H2O => Glycerol + Phosphate in the cytosol. glycerol-3-phosphatase (EC 3.1.3.2, 3.1.3.21), encoded by ECs0899.
- H2O + NADP+ + Propanal => 2 H+ + NADPH + Propionate (n-C3:0) in the cytosol. aldehyde dehydrogenase (propanal, NADP), encoded by ECs4464.
- Butanal + H2O + NAD+ => Butyrate (n-C4:0) + 2 H+ + NADH in the cytosol. aldehyde dehydrogenase (butanal, NAD), no gene assigned.
- Allantoate + 2 H2O + 2 H+ => CO2 + 2 Ammonium + (-)-Ureidoglycolate in the cytosol. allantoate amidohydrolase (EC 3.5.3.9), encoded by ECs0578.
- NAD+ + (-)-Ureidoglycolate => H+ + NADH + Oxalureate in the cytosol. ureidoglycolate dehydrogenase (EC 1.1.1.154, 1.1.1.350), encoded by ECs0579.
- D-Altronate => 2-Dehydro-3-deoxy-D-gluconate + H2O in the cytosol. altronate hydrolase (EC 4.2.1.7), encoded by ECs3973.
- 2-Dehydro-3-deoxy-D-gluconate + ATP => 2-Dehydro-3-deoxy-D-gluconate 6-phosphate + ADP + H+ in the cytosol. 2-dehydro-3-deoxygluconokinase (EC 2.7.1.178, 2.7.1.45), encoded by ECs4406.
- L-Arabinose <=> L-Ribulose in the cytosol. L-arabinose isomerase (EC 5.3.1.4, 5.3.1.5), encoded by ECs0066.
- ATP + L-Ribulose => ADP + H+ + L-Ribulose 5-phosphate in the cytosol. L-ribulokinase (L-ribulose) (EC 2.7.1.16), encoded by ECs0067.
- L-Ribulose 5-phosphate <=> D-Xylulose 5-phosphate in the cytosol. L-ribulose-phosphate 4-epimerase (EC 5.1.3.4), encoded by ECs5174 or ECs0065.
- L-ascorbate-6-phosphate + H2O => 3-keto-L-gulonate-6-phosphate + H+ in the cytosol. L-ascorbate 6-phosphate lactonase (EC 3.1.1, 3.1.1.-), encoded by ECs5168.
- 3-keto-L-gulonate-6-phosphate + H+ => CO2 + L-Xylulose 5-phosphate in the cytosol. 3-keto-L-gulonate 6-phosphate decarboxylase (EC 4.1.1.85), encoded by ECs5172.
- L-Xylulose 5-phosphate => L-Ribulose 5-phosphate in the cytosol. L-xylulose 5-phosphate 3-epimerase (EC 5.-.-.-, 5.1.3.22), encoded by ECs5173.
- trans-Cinnamate + H+ + NADH + O2 => cis-3-(3-carboxyethenyl)-3,5-cyclohexadiene-1,2-diol + NAD+ in the cytosol. Cinnamate dioxygenase (EC 1.14.12.19), encoded by ECs3404 and ECs3405 and ECs3406 and ECs3408.
- cis-3-(3-carboxyethenyl)-3,5-cyclohexadiene-1,2-diol + NAD+ => 2,3-dihydroxicinnamic acid + H+ + NADH in the cytosol. 2,3-dihydroxycinnamate dehydrogenase (EC 1.3.1.87), encoded by ECs3407.
- Cytidine + H2O => Cytosine + D-Ribose in the cytosol. Cytidine hydrolase (EC 3.2.2.3, 3.2.2.8), encoded by ECs3054 or ECs0690 or ECs0033.
- 2,3-diaminopropionate + H2O => 2 Ammonium + Pyruvate in the cytosol. 2,3-diaminopropionate amonnia lyase (EC 4.3.1.15), encoded by ECs3744.
- diacetylchitobiose-6-phosphate + H2O => N-Acetyl-D-glucosamine 6-phosphate + N-Acetyl-D-glucosamine in the cytosol. diacetylchitobiose-6-phosphate hydrolase, encoded by ECs2440.
- 6,7-Dihydropteridine + 3 H+ + NADPH => NADP+ + 5,6,7,8-tetrahydropteridine in the cytosol. dihydropteridine reductase (EC 1.5.1.34), encoded by ECs0616. Closed in the default model.
- 6,7-Dihydropteridine + 3 H+ + NADH => NAD+ + 5,6,7,8-tetrahydropteridine in the cytosol. dihydropteridine reductase (NADH) (EC 1.5.1.34), encoded by ECs0616. Closed in the default model.
- 2,5-diketo-D-gluconate + H+ + NADPH => 2-Dehydro-L-gulonate + NADP+ in the cytosol. 2,5-diketo-D-gluconate reductase, encoded by ECs0203 or ECs3896.
- 2-Dehydro-L-gulonate + H+ + NADH => D-Gluconate + NAD+ in the cytosol. 2-Dehydro-L-gulonate reductase to gluconate (NADH), encoded by ECs4438.
- ATP + D-Gluconate => 6-Phospho-D-gluconate + ADP + H+ in the cytosol. gluconokinase (EC 2.7.1.12), encoded by ECs4286.
- 2-Dehydro-L-gulonate + H+ + NADPH => D-Gluconate + NADP+ in the cytosol. 2-Dehydro-L-gulonate reductase to gluconate (NADPH), encoded by ECs4438.
- 2-Dehydro-L-gulonate + H+ + NADH => L-Idonate + NAD+ in the cytosol. 2-dehydro-L-gulonate reductase (NADH), encoded by ECs4438.
- 2-Dehydro-L-gulonate + H+ + NADPH => L-Idonate + NADP+ in the cytosol. 2-dehydro-L-gulonate reductase (NADPH), encoded by ECs4438.
- 2,5-diketo-D-gluconate + H+ + NADH => 5-Dehydro-D-gluconate + NAD+ in the cytosol. 2,5-diketo-D-gluconate reductase (NADH), encoded by ECs4438.
- 2,5-diketo-D-gluconate + H+ + NADPH => 5-Dehydro-D-gluconate + NADP+ in the cytosol. 2,5-diketo-D-gluconate reductase (NADPH) (EC 1.1.1, 1.1.1.215), encoded by ECs4438.
- D-tartrate => H2O + Oxaloacetate in the cytosol. D(-)-tartrate dehydratase (EC 4.2.1.81), encoded by ECs2318.
- L-Fucose <=> L-fuculose in the cytosol. L-fucose isomerase (EC 5.3.1.3), encoded by ECs3662.
- ATP + L-fuculose => ADP + L-Fuculose 1-phosphate + H+ in the cytosol. L-fuculokinase (EC 2.7.1.51), encoded by ECs3663.
- ATP + D-Fructose 1-phosphate => ADP + D-Fructose 1,6-bisphosphate + H+ in the cytosol. fructose-1-phosphate kinase (EC 2.7.1.56), encoded by ECs3060.
- psicoselysine <=> fructoselysine in the cytosol. fructoselysine 3-epimerase, encoded by ECs4223.
- ATP + fructoselysine => ADP + fructoselysine Phosphate + H+ in the cytosol. Fructoselysine Kinase, encoded by ECs4224.
- Glycerol 2-phosphate + H2O => Glycerol + Phosphate in the cytosol. glycerol-2-phosphate phosphatase (EC 3.1.3.19), encoded by ECs3399.
- Glycerol 2-phosphate + H2O => Glycerol + Phosphate in the periplasm. glycerol 2-phosphate phosphatase (periplasmic) (EC 3.1.3.19), encoded by ECs5037.
- D-Galactarate => 5-Dehydro-4-deoxy-D-glucarate + H2O in the cytosol. galactarate dehydratase (EC 4.2.1.42), encoded by ECs4006.
- 5-Dehydro-4-deoxy-D-glucarate => 2-Hydroxy-3-oxopropanoate + Pyruvate in the cytosol. 5-dehydro-4-deoxyglucarate aldolase (EC 4.1.2.20), encoded by ECs4004.
- Hydroxypyruvate <=> 2-Hydroxy-3-oxopropanoate in the cytosol. hydroxypyruvate isomerase (EC 5.3.1.22), encoded by ECs0569.
- 2-Hydroxy-3-oxopropanoate + H+ + NADH <=> (R)-Glycerate + NAD+ in the cytosol. tartronate semialdehyde reductase (EC 1.1.1, 1.1.1.60), encoded by ECs0570 or ECs4003.
- L-Galactonate + NAD+ => H+ + NADH + D-Tagaturonate in the cytosol. L-galactonate oxidoreductase (EC 1.1.1.), encoded by ECs5318.
- D-Galacturonate <=> D-Tagaturonate in the cytosol. glucuronate isomerase (D-galacturonate) (EC 5.3.1.12), encoded by ECs3974.
- D-Altronate + NAD+ <=> H+ + NADH + D-Tagaturonate in the cytosol. tagaturonate reductase (EC 1.1.1.58), encoded by ECs2128.
- beta D-Galactose => D-Galactose in the periplasm. aldose-1-epimerase (EC 5.1.3.3), encoded by ECs0784.
- H2O + Melibiose => D-Galactose + D-Glucose in the cytosol. a-galactosidase (melibiose) (EC 3.2.1.22), encoded by ECs5101.
- ATP + D-Galactose <=> ADP + alpha-D-Galactose 1-phosphate + H+ in the cytosol. galactokinase (EC 2.7.1.6), encoded by ECs2850 or ECs0785.
- D-Glucarate => 5-Dehydro-4-deoxy-D-glucarate + H2O in the cytosol. glucarate dehydratase (EC 4.2.1.40), encoded by ECs3648 or ECs3647.
- Galactitol 1-phosphate + NAD+ <=> H+ + NADH + D-Tagatose 6-phosphate in the cytosol. Galactitol-1-phosphate dehydrogenase (EC 1.1.1.251, 1.1.1.), encoded by ECs2894.
- ATP + D-Tagatose 6-phosphate => ADP + H+ + D-Tagatose 1,6-biphosphate in the cytosol. Phosphofructokinase (EC 2.7.1.11, 2.7.1.144, 2.7.1.56), encoded by ECs4841.
- D-Glucuronate <=> D-Fructuronate in the cytosol. glucuronate isomerase (D-glucuronate) (EC 5.3.1.12), encoded by ECs3974.
- D-Mannonate + NAD+ <=> D-Fructuronate + H+ + NADH in the cytosol. Mannonate oxidoreductase (EC 1.1.1.57), encoded by ECs5282.
- H+ + Hydroxypyruvate + NADH => (R)-Glycerate + NAD+ in the cytosol. Hydroxypyruvate reductase (NADH) (EC 1.1.1.26, 1.1.1.29, 1.1.1.81), encoded by ECs1410 or ECs4438.
- H+ + Hydroxypyruvate + NADPH => (R)-Glycerate + NADP+ in the cytosol. Hydroxypyruvate reductase (NADPH) (EC 1.1.1, 1.1.1.79, 1.1.1.81), encoded by ECs1410 or ECs4438.
- H2O + Lactose => D-Galactose + D-Glucose in the cytosol. b-galactosidase (EC 3.2.1.108, 3.2.1.23), encoded by ECs0397.
- H2O + Lactose => D-Galactose + D-Glucose in the periplasm. b-galactosidase (EC 3.2.1.108, 3.2.1.23), encoded by ECs3019.
- L-Lyxose => L-Xylulose in the cytosol. Lyxose isomerase (EC 5.3.1.-), encoded by ECs4830.
- ATP + L-Xylulose => ADP + H+ + L-Xylulose 5-phosphate in the cytosol. L-xylulokinase (EC 2.7.1.53), encoded by ECs0067.
- D-Malate + NAD+ => CO2 + NADH + Pyruvate in the cytosol. malate decarboxylating oxidoreductase (decarboxylating) (EC 1.1.1.83), encoded by ECs2509.
- D-Mannonate => 2-Dehydro-3-deoxy-D-gluconate + H2O in the cytosol. D-mannonate hydrolyase (EC 4.2.1.8), encoded by ECs5281.
- 2-Oxobutanoate + CoA => Formate + Propanoyl-CoA in the cytosol. 2-Oxobutanoate formate lyase (EC 2.3.1, 2.3.1.54), encoded by ((ECs0985 and ECs0986) and ECs3445) or (ECs0985 and ECs0986) or (ECs0985 and ECs3994).
- Formyl-CoA + Oxalate <=> Formate + Oxalyl-CoA in the cytosol. Formyl-CoA Transferase (EC 2.8.3.16), encoded by ECs3254.
- H+ + Oxalyl-CoA => CO2 + Formyl-CoA in the cytosol. Oxalyl-CoA decarboxylase (EC 4.1.1.8), encoded by ECs3253.
- 2-Phosphoglycolate + H2O => Glycolate + Phosphate in the cytosol. Phosphoglycolate phosphatase (EC 3.1.3.18), encoded by ECs4227.
- 2-Demethylmenaquinone 8 + Glycolate => 2-Demethylmenaquinol 8 + Glyoxylate in the cytosol. Glycolate oxidase, no gene assigned.
- Glycolate + Menaquinone 8 => Glyoxylate + Menaquinol 8 in the cytosol. Glycolate oxidase, no gene assigned.
- Glycolate + Ubiquinone-8 => Glyoxylate + Ubiquinol-8 in the cytosol. Glycolate oxidase, no gene assigned.
- 6 H2O + myo-Inositol hexakisphosphate => myo-Inositol + 6 Phosphate in the periplasm. Phytase (periplasm), encoded by ECs1136.
- D-Mannose 1-phosphate <=> D-Mannose 6-phosphate in the cytosol. phosphomannomutase (EC 5.4.2.8), encoded by ECs2853.
- H2O + D-Mannose 6-phosphate => D-Mannose + Phosphate in the cytosol. mannose 6-phosphate phosphatase, encoded by ECs0899.
- ATP + D-Mannose => ADP + H+ + D-Mannose 6-phosphate in the cytosol. hexokinase (D-mannose:ATP) (EC 2.7.1.1, 2.7.1.7), no gene assigned.
- 2-Deoxy-D-ribose 1-phosphate <=> 2-Deoxy-D-ribose 5-phosphate in the cytosol. phosphopentomutase 2 (deoxyribose) (EC 5.4.2.7), encoded by ECs5342.
- 2-Deoxy-D-ribose 5-phosphate => Acetaldehyde + Glyceraldehyde 3-phosphate in the cytosol. deoxyribose-phosphate aldolase (EC 4.1.2.4), encoded by ECs5340.
- H+ + NADH + O2 + Phenylpropanoate => cis-3-(3-carboxyethyl)-3,5-cyclohexadiene-1,2-diol + NAD+ in the cytosol. Phenylpropanoate Dioxygenase (EC 1.14.12.19), encoded by ECs3404 and ECs3405 and ECs3406 and ECs3408.
- cis-3-(3-carboxyethyl)-3,5-cyclohexadiene-1,2-diol + NAD+ => 3-(2,3-Dihydroxyphenyl)propanoate + H+ + NADH in the cytosol. 2,3-dihydroxyphenylpropionate dehydrogenase (EC 1.3.1.87), encoded by ECs3407.
- ATP + alpha-D-Ribose 1-phosphate => ADP + H+ + D-Ribose 1,5-bisphosphate in the cytosol. ribose 1-phosphokinase, no gene assigned.
- ATP + D-Ribose 1,5-bisphosphate => ADP + 5-Phospho-alpha-D-ribose 1-diphosphate in the cytosol. ribose-1,5-bisphosphokinase (EC 2.7.4.23), encoded by ECs5077.
- H2O + alpha-D-Ribose 5-phosphate => Phosphate + D-Ribose in the periplasm. ribose 5-phosphate phosphatase, encoded by ECs5037.
- L-Rhamnose <=> L-Rhamnulose in the cytosol. L-rhamnose isomerase (EC 5.3.1.14), encoded by ECs4830.
- ATP + L-Rhamnulose => ADP + H+ + L-Rhamnulose 1-phosphate in the cytosol. rhamnulokinase (EC 2.7.1.5), encoded by ECs4831.
- L-tartrate => H2O + Oxaloacetate in the cytosol. L(+)-tartrate dehydratase (EC 4.2.1.32), encoded by ECs3944 and ECs3945.
- 2-Oxoglutarate + O2 + Taurine => Aminoacetaldehyde + CO2 + H+ + Sulfite + Succinate in the cytosol. Taurine dioxygenase (EC 1.14.11.17), encoded by ECs0422.
- H2O + Trehalose => 2 D-Glucose in the periplasm. alpha,alpha-trehalase (periplasm) (EC 3.2.1.28), encoded by treA.
- H2O + UDP-N-acetyl-D-galactosamine => N-Acetyl-D-galactosamine 1-phosphate + 2 H+ + UMP in the periplasm. UDP-N-acetyl-D-galactosamine pyrophosphohydrolase (periplasm) (EC 3.6.1.45), encoded by ECs0533.
- N-Acetyl-D-galactosamine 1-phosphate + H2O => N-Acetyl-D-galactosamine + Phosphate in the periplasm. N-acetyl-D-galactosamine 1-phosphatase (periplasm) (EC 3.1.3.10), no gene assigned.
- H2O + UDP-N-acetyl-D-glucosamine => N-Acetyl-D-glucosamine 1-phosphate + 2 H+ + UMP in the periplasm. UDP-N-acetyl-D-glucosamine pyrophosphohydrolase (periplasm) (EC 3.6.1.45), encoded by ECs0533.
- N-Acetyl-D-glucosamine 1-phosphate + H2O => N-Acetyl-D-glucosamine + Phosphate in the periplasm. N-acetyl-D-glucosamine 1-phosphatase (periplasm) (EC 3.1.3.10), no gene assigned.
- H2O + UDPgalactose => alpha-D-Galactose 1-phosphate + 2 H+ + UMP in the periplasm. UDPgalactose pyrophosphohydrolase (EC 3.6.1.45), encoded by ECs0533.
- alpha-D-Galactose 1-phosphate + H2O => D-Galactose + Phosphate in the periplasm. D-galactose 1-phosphatase (EC 3.1.3.94), encoded by ECs1158.
- H2O + UDPglucose => D-Glucose 1-phosphate + 2 H+ + UMP in the periplasm. UDPglucose pyrophosphohydrolase (EC 3.6.1.45, 3.6.1.8, 3.6.1.9), encoded by ECs0533.
- H2O + UDP-D-glucuronate => D-Glucuronate 1-phosphate + 2 H+ + UMP in the periplasm. UDP-D-glucuronate pyrophosphohydrolase (periplasm), encoded by ECs0533.
- D-Glucuronate 1-phosphate + H2O => D-Glucuronate + Phosphate in the periplasm. Glucuronate 1-phosphate phosphatase (periplasm), no gene assigned.
- H2O + Uridine => D-Ribose + Uracil in the cytosol. Uridine hydrolase (EC 3.2.2.3), encoded by ECs3054 or ECs0690 or ECs0033.
- D-Xylose <=> D-Xylulose in the cytosol. xylose isomerase (EC 5.3.1.5), encoded by ECs4448.
- ATP + D-Xylulose => ADP + H+ + D-Xylulose 5-phosphate in the cytosol. xylulokinase (EC 2.7.1.17), encoded by ECs0067 or ECs4447.
- ATP + D-Tagatose-1-phosphate => ADP + H+ + D-Tagatose 1,6-biphosphate in the cytosol. D Tagatose 1 phosphate kinase, encoded by ECs2429.
- chitobiose-6-phosphate + H2O => N-Acetyl-D-glucosamine 6-phosphate + N-Acetyl-D-glucosamine in the cytosol. chitobiose-6-phosphate hydrolase, encoded by ECs2440. Closed in the default model.
- H2O + Sucrose => D-Fructose + D-Glucose in the cytosol. sucrose hydrolase (EC 2.4.1.10, 2.4.1.4, 2.4.1.9), encoded by ECs3243.
- D-Arabinose <=> D-Ribulose in the cytosol. L-fucose isomerase (EC 5.3.1.3), encoded by ECs3662.
- N Acetyl D galactosamine 6 phosphate => D-Tagatose 6-phosphate in the cytosol. Galactosamine-6-phosphate isomerase, encoded by agaI.
- 2,3-dehydroadipyl-CoA + H2O => (3S)-3-Hydroxyadipyl-CoA in the cytosol. 2,3-dehydroadipyl-CoA hydratase (EC 4.2.1.17), encoded by ECs4774 or ECs3224.
- gamma-glutamyl-gamma-butyraldehyde + H2O + NADP+ <=> gamma-glutamyl-gamma aminobutyric acid + 2 H+ + NADPH in the cytosol. gamma-glutamyl-gamma aminobutyric acid dehydrogenase (EC 1.2.1.-), encoded by ECs1877.
- gamma-glutamyl-gamma aminobutyric acid + H2O => 4-Aminobutanoate + L-Glutamate in the cytosol. gamma-glutamyl-gamma-aminobutyric acid hydrolase (EC 3.5.1.94), encoded by ECs1875.
- ATP + L-Glutamate + Putrescine => ADP + gamma-glutamyl-putrescine + H+ + Phosphate in the cytosol. gamma glutamyl putrescine synthase (EC 6.3.1.11), encoded by ECs1874.
- gamma-glutamyl-putrescine + H2O + O2 => gamma-glutamyl-gamma-butyraldehyde + Hydrogen peroxide + Ammonium in the cytosol. gamma glutamyl putrescine oxidase, encoded by ECs1878.